SRR9205864.asm1 (Gibbons-Lab/2021_microbiome_course_data): Stickland Reaction
Organism: an organism or community that the file does not name
3 reactions and 2 genes.
The model file names no subsystems; reactions are grouped by the subsystem or pathway that their identifiers have in BiGG, VMH, KEGG or MetaCyc, so a group may be only a fragment of its pathway.

- (S)-3-Methyl-2-oxopentanoate + L-Glutamate ⇌ 2-Oxoglutarate + L-Isoleucine in the cytosol. Branched-chain-amino-acid transaminase, encoded by k141_3107_132.
- (S)-3-Methyl-2-oxopentanoate + Coenzyme A + 4 H+ + Nicotinamide adenine dinucleotide → CO2 + 2-methylbutanoyl-CoA + Nicotinamide adenine dinucleotide - reduced in the cytosol. OIVD2E, no gene assigned.
- 3-Methyl-2-oxobutanoate + Coenzyme A + Oxidized ferredoxin → CO2 + Reduced ferredoxin + H+ + Isobutyryl-CoA in the cytosol. VOR2bE, encoded by k141_2922_168.